4B03 (sirno/niche_expansion_data): genome-scale metabolic model of an organism or community that the file does not name
File 4B03.xml in the GitHub repository sirno/niche_expansion_data.
Description: This model was built with CarveMe version 1.2.2

The model has 1880 reactions, 1263 metabolites and 938 genes. Metabolites by compartment: cytosol 841, periplasm 235, extracellular space 187.
The model file names no subsystems; reactions are grouped by the subsystem or pathway that their identifiers have in BiGG, VMH, KEGG or MetaCyc, so a group may be only a fragment of its pathway.

Subsystems (reactions, genes):
- Exchange and demand reactions: 183, 0
- Glycerophospholipid metabolism: 179, 19
- Transport, Inner Membrane: 170, 77
- Cofactor and Prosthetic Group Biosynthesis: 142, 139
- Cell Envelope Biosynthesis: 106, 42
- Nucleotide Salvage Pathway: 96, 75
- Alternate Carbon Metabolism: 92, 81
- Transport: 88, 68
- Transport, Outer Membrane Porin: 81, 7
- Membrane Lipid Metabolism: 61, 42
- Transport, extracellular: 42, 32
- Transport, Outer Membrane: 34, 16
- Inorganic Ion Transport and Metabolism: 34, 36
- Arginine and proline metabolism: 28, 26
- Murein Recycling: 27, 18
- Oxidative Phosphorylation: 27, 50
- Purine and Pyrimidine Biosynthesis: 23, 21
- Glycolysis / Gluconeogenesis: 23, 30
- Valine, leucine, and isoleucine metabolism: 21, 19
- Tyrosine, Tryptophan, and Phenylalanine Metabolism: 20, 19
- Lipopolysaccharide Biosynthesis / Recycling: 20, 20
- Reactions with no subsystem: 18, 17
- Methionine Metabolism: 17, 17
- Histidine metabolism: 14, 16
- Fatty acid synthesis: 14, 5
- Pentose phosphate pathway: 14, 13
- Cysteine Metabolism: 13, 25
- Threonine and Lysine Metabolism: 13, 16
- Pyruvate metabolism: 12, 20
- Folate Metabolism: 12, 16
- Murein Biosynthesis: 11, 6
- Citric Acid Cycle: 10, 17
- Glycine and Serine Metabolism: 10, 14
- Amino acids and related molecules: 8, 4
- Aromatic Compound degradation: 7, 5
- Nitrogen metabolism: 7, 7
- Alanine and Aspartate Metabolism: 7, 9
- Valine, leucine and isoleucine degradation: 7, 2
- Glutamate metabolism: 7, 9
- Anaplerotic Reactions: 7, 8
- Tyrosine metabolism: 6, 4
- Lipids: 6, 2
- Methylglyoxal Metabolism: 6, 13
- Lysine metabolism: 6, 4
- Fatty Acid Metabolism: 6, 7
- Mannan Metabolism: 6, 2
- Aromatic Compounds Degradation, B Ketoadipate pathway: 5, 2
- Amino Acid Metabolism: 5, 5
- Carbohydrates and related molecules: 5, 2
- Butanoate metabolism: 4, 2
- 4 hydroxyphenylacetate catabolism: 4, 2
- NAD Metabolism: 4, 2
- Aromatic Acid Breakdown: 3, 2
- Fatty Acid Degradation: 3, 5
- Propanoate metabolism: 3, 5
- Glycerolipid metabolism: 3, 7
- Sulfur metabolism: 3, 4
- Glycine, serine and threonine metabolism: 3, 3
- Nucleotides: 3, 3
- Folate biosynthesis: 3, 2
- Fatty acid activation: 3, 4
- Galactose metabolism: 3, 1
- Glucan Metabolism: 3, 1
- Glycine, serine, alanine, and threonine metabolism: 3, 2
- Vitamins and Cofactor Biosynthesis: 2, 2
- 1 2 Propanediol Catabolism: 2, 2
- Starch metabolism: 2, 1
- Alternate Carbon and Nitrogen source, Amines and Polyamines Metabolism: 2, 2
- Starch and sucrose metabolism: 2, 2
- Purine metabolism: 2, 1
- Riboflavin metabolism: 2, 2
- Energy Metabolism: 2, 1
- Central Metabolism: 2, 3
- Glyoxylate and dicarboxylate metabolism: 2, 3
- Calvin cycle/Pentose phosphate pathway: 2, 2
- Biomass and maintenance functions: 2, 3
- Gluconeogenesis: 2, 1
- Respiration: 2, 2
- Ubiquinone and other terpenoid-quinone biosynthesis: 1, 0
- Benzoate degradation: 1, 0
- Urea cycle and metabolism of amino groups: 1, 1
- Alternate Carbon, Butanediol Metabolism: 1, 1
- Thiamine metabolism: 1, 0
- Purine metabolism (De novo): 1, 1
- IMP Biosynthesis: 1, 2
- Stickland Reaction: 1, 1
- Redox Metabolism: 1, 1
- ATP-driven transport: 1, 1
- Other Amino Acid Metabolism: 1, 2
- Other function: 1, 1
- Putative Transporters: 1, 0
- Phenylacetyl-CoA pathway: 1, 2
- Tetrahydrobiopterin: 1, 1
- Cellulose Metabolism: 1, 1
- Methane metabolism: 1, 3
- Iron uptake and metabolism: 1, 2
- Glycolysis: 1, 1
- One carbon pool by folate: 1, 0
- Glyoxylate Metabolism: 1, 1
- Glycogen Metabolism: 1, 1
- Glutathione metabolism: 1, 2
- Terpenoid backbone biosynthesis: 1, 1
- Citrate cycle (TCA cycle): 1, 1
- Fatty acid elongation: 1, 1
- Laminarine Metabolism: 1, 1
- Nucleotide Metabolism: 1, 1
- Polyprenyl Metabolism: 1, 1
- Inositol phosphate metabolism: 1, 0
- Inositol Metabolism: 1, 1
- Other: 1, 0
- Nitrite metabolism: 1, 1
- ORN transport: 1, 1
- TCA cycle: 1, 1
- Phenylalanine metabolism: 1, 4
- Homogentisate Pathway: 1, 1
- Alternate Carbon source: 1, 0
- Carbon fixation: 1, 0
- Fructose and mannose metabolism: 1, 1
- Secondary transporters: 1, 1
- Oxidoreduction of electron transfer metabolites: 1, 1
- Photosynthesis: 1, 0
- Phosphate and sulfur: 1, 1
- Lipopolysaccharide biosynthesis: 1, 0
- Cofactor and Prosthetic Group Metabolism: 1, 4
- Tryptophan metabolism: 1, 3
- Nucleotides and nucleic acids: 1, 2

Biomass reaction Biomass reaction: 0.000215957 10-Formyltetrahydrofolate + 0.497466 L-Alanine + 0.000215957 S-Adenosyl-L-methionine + 0.286451 L-Arginine + 0.233442 L-Asparagine + 0.233442 L-Aspartate + 52.4155 ATP + 0.00504062 Calcium + 0.00504062 Chloride + 0.000557809 Coenzyme A + 9.68419e-05 Co2+ + 0.129292 CTP + 0.000686609 Cu2+ + 0.0886878 L-Cysteine + 0.0253397 DATP + 0.0261638 DCTP + 0.0261638 DGTP + 0.0253397 DTTP + 0.000215957 Flavin adenine dinucleotide oxidized + 0.00650293 Fe2+ + 0.00756142 Fe3+ + 0.254849 L-Glutamine + 0.254849 L-Glutamate + 0.59329 Glycine + 0.208303 GTP + 47.0666 H2O + 0.0917461 L-Histidine + 0.281354 L-Isoleucine + 0.189029 Potassium + 0.436303 L-Leucine + 0.332324 L-Lysine + 0.148832 L-Methionine + 0.00840103 Magnesium + 0.000215957 5,10-Methylenetetrahydrofolate + 0.000669178 Mn2+ + 9.68419e-05 Menaquinol 8 + 0.00177318 Nicotinamide adenine dinucleotide + 0.000432883 Nicotinamide adenine dinucleotide phosphate + 0.179414 L-Phenylalanine + 0.214074 L-Proline + 0.000215957 Pyridoxal 5'-phosphate + 0.000215957 Riboflavin + 0.208977 L-Serine + 0.004201 Sulfate + 0.000215957 5,6,7,8-Tetrahydrofolate + 0.000215957 Thiamine diphosphate + 0.245675 L-Threonine + 0.0550478 L-Tryptophan + 0.133541 L-Tyrosine + 0.0968419 Undecaprenyl-diphospho-N-acetylmuramoyl-(N-acetylglucosamine)-L-ala-D-glu-meso-2,6-diaminopimeloyl-D-ala-D-ala + 0.139553 UTP + 0.409798 L-Valine + 0.000330231 Zinc => 52.2462 ADP + 52.2462 H+ + 52.242 Phosphate + 0.749462 Diphosphate